One subsystem of 742766.3 (emmamglass/ProbioticsAndWomensHealth), a genome-scale metabolic model of Dysgonomonas gadei ATCC BAA-286: 5 reactions and 5 genes.
The model file names no subsystems; reactions are grouped by the subsystem or pathway that their identifiers have in BiGG, VMH, KEGG or MetaCyc, so a group may be only a fragment of its pathway.
The model names genes by KEGG entries, such as dys:G7050_10955. These are probably homologs, not this organism's own genes.

- Decylubiquinone + 2 H2S2O3 <-> Decylubiquinol + Tetrathionate in the cytosol. thiosulfate:6-decylubiquinone oxidoreductase (EC 1.8.5.2), encoded by dys:G7050_10955 or abri:DFR85_03375.
- HCN + H2S2O3 <-> Thiocyanate + H+ + Sulfite in the cytosol. thiosulfate:cyanide sulfurtranserase (EC 2.8.1.1), encoded by dys:G7050_16965.
- H2O + 3-phosphoadenylylsulfate -> Phosphate + APS in the cytosol. 3'-Phospho-5'-Adenylyl Sulfate 3'-Phosphohydrolase (EC 3.1.3.7), encoded by dys:G7050_04910.
- H2O + Homocysteine -> NH3 + H+ + 2-Oxobutyrate + H2S in the cytosol. L-Homocysteine Hydrogen-Sulfide-Lyase (Deaminating; 2-Oxobutanoate-Forming) (EC 4.4.1.2), no gene assigned.
- 2 Cytochrome c3+ + H2S <-> S + H+ + 2 Cytochrome c2+ in the cytosol. hydrogen-sulfide:flavocytochrome c oxidoreductase (EC 1.8.2.3), encoded by meu:ACJ67_04765.

Genes: dys:G7050_10955, abri:DFR85_03375, meu:ACJ67_04765, dys:G7050_16965, dys:G7050_04910

Subsystem: Sulfur metabolism